Path2Models BMID000000142783: Biosynthesis of unsaturated fatty acids
Organism: Listeria monocytogenes SLCC2755
5 reactions and 7 genes.
The model assigns no subsystems; reactions are grouped by the KEGG pathway of their KEGG reaction, so a group may be only a fragment of its pathway. Arrows are two-way because the pipeline did not curate directions.

- H(+) + NADH(2-) + (2E)-Octadecenoyl-[acp] <-> Octadecanoyl-[acyl-carrier protein] + NAD(+) in the intracellular. R07765 (EC 1.3.1.93), encoded by LMOSLCC2755_0971 or LMOSLCC2755_0814.
- H2O + (2E)-Octadecenoyl-[acp] <-> 3-Hydroxyoctadecanoyl-[acp] in the intracellular. R07764 (EC 4.2.1.134), encoded by LMOSLCC2755_2530.
- H(+) + 3-Oxostearoyl-[acp] + NADPH <-> 3-Hydroxyoctadecanoyl-[acp] + NADP(+) in the intracellular. R07763 (EC 1.1.1.100), encoded by LMOSLCC2755_1398 or LMOSLCC2755_1868 or LMOSLCC2755_2836.
- H(+) + 3-oxooctadecanoyl-CoA(4-) + NADPH <-> 3-hydroxyoctadecanoyl-CoA(4-) + NADP(+) in the intracellular. R07759 (EC 1.1.1.-, 1.1.1.211, 1.1.1.330), encoded by LMOSLCC2755_1398 or LMOSLCC2755_1868 or LMOSLCC2755_2836.
- CO(2) + 3-Oxostearoyl-[acp] + holo-[acyl-carrier protein] <-> carboxyacetyl-[acyl-carrier protein] + palmitoyl-[acyl-carrier protein] in the intracellular. R07762 (EC 2.3.1.179, 2.3.1.199, 2.3.1.41), encoded by LMOSLCC2755_2269.